Eicosanoid metabolism in Homo sapiens
Subsystem of blankName (saracardoso/Metabolic_Models), a genome-scale metabolic model of Homo sapiens. It holds 30 reactions and 32 genes.

1. MAR08545, EC 1.13.11.-
   arachidonate + O2 → 12(R)-HPETE  (cytosol)
   Genes: ALOX12B
   KEGG R07038; MetaNetX MNXR95778

2. MAR08546
   (13E)-11alpha-hydroxy-9,15-dioxoprost-13-enoate + H+ + NADPH ⇌ NADP+ + prostaglandin E1  (cytosol)
   Genes: DHRS4 or CBR1 or CBR3
   KEGG R04552; MetaNetX MNXR96490

3. MAR08547
   H2O + leukotriene C4 ⇌ glycine + leukotriene F4  (cytosol)
   Rhea 50743, 50740; MetaNetX MNXR101247

4. MAR08552
   H2O + LTD4 ⇌ glycine + leukotriene E4  (cytosol)
   KEGG R05055; MetaNetX MNXR101249

5. MAR08549
   H2O + leukotriene F4 ⇌ glutamate + leukotriene E4  (cytosol)
   KEGG R05207; MetaNetX MNXR100135

6. MAR08550, EC 4.4.1.20
   GSH + leukotriene A4 → leukotriene C4  (endoplasmic reticulum)
   Genes: LTC4S
   Rhea 17619, 17617; KEGG R03059; MetaNetX MNXR101248 Closed in the default model.

7. MAR08548, EC 2.3.2.2
   H2O + leukotriene C4 → glutamate + LTD4  (endoplasmic reticulum)
   Genes: GGT5 or GGT1 or GGTLC2 or GGT7 or GGT2P or GGTLC1 or GGT6
   KEGG R09875; MetaNetX MNXR100134 Closed in the default model.

8. MAR08554, EC 1.14.14.1
   arachidonate + H+ + NADPH + O2 → 12-hydroxy-arachidonate + H2O + NADP+  (endoplasmic reticulum)
   Genes: CYP2F1
   MetaNetX MNXR102289

9. MAR08555, EC 1.14.14.1
   arachidonate + H+ + NADPH + O2 → 18-hydroxy-arachidonate + H2O + NADP+  (endoplasmic reticulum)
   Genes: CYP4F8
   MetaNetX MNXR102293

10. MAR08556, EC 1.14.14.1
   arachidonate + H+ + NADPH + O2 → 10-HETE + H2O + NADP+  (endoplasmic reticulum)
   Genes: CYP4F12
   MetaNetX MNXR102290

11. MAR08557, EC 1.14.99.1
   arachidonate + H+ + NADPH + 2 O2 → H2O + NADP+ + prostaglandin H2  (cytosol)
   Genes: PTGS2 or PTGS1
   MetaNetX MNXR102588 Closed in the default model.

12. MAR08558, EC 1.14.99.1
   arachidonate + H+ + NADPH + 2 O2 → H2O + NADP+ + prostaglandin H2  (endoplasmic reticulum)
   Genes: PTGS2 or PTGS1
   MetaNetX MNXR102588 Closed in the default model.

13. MAR08559, EC 5.3.99.2
   prostaglandin D2 → prostaglandin H2  (endoplasmic reticulum)
   Genes: PTGDS or HPGDS
   Rhea 10603, 10600; KEGG R02266; MetaNetX MNXR102533 Closed in the default model.

14. MAR08560, EC 5.3.99.3
   prostaglandin E2 → prostaglandin H2  (endoplasmic reticulum)
   Genes: PTGES3 or PTGES2 or PTGES
   Rhea 12896, 12893; KEGG R02265; MetaNetX MNXR102534 Closed in the default model.

15. MAR08561
   20-OH-LTB4 + O2 → 20-COOH-LTB4 + H+ + H2O  (endoplasmic reticulum)
   MetaNetX MNXR102299 Closed in the default model.

16. Cytochrome P450 Leukotriene B4 (MAR01575)
   20-OH-LTB4 + NADPH + 1.5 O2 → 20-COOH-LTB4 + 2 H2O + NADP+  (endoplasmic reticulum)
   Evidence: PMID 11160764, 2172735, 3001504
   MetaNetX MNXR102299 Closed in the default model.

17. RE2078M (MAR03016)
   prostaglandin E2 → H2O + prostaglandin A2  (mitochondria)
   Evidence: PMID 10200320, 234423
   Rhea 50539, 50536; MetaNetX MNXR103605 Closed in the default model.

18. Long-Chain-Fatty-Acid- Coenzyme A Ligase (MAR03801), EC 6.2.1.3
   6,7-dihydro-5-oxo-12-epi-LTB4 + ATP + CoA ⇌ 5-oxo-12(R)-hydroxy-eicosa-(8E,10E,14Z)-trienoyl-CoA + AMP + PPi  (mitochondria)
   Genes: ACSL4 or ACSL3 or ACSL1 or ACSL6 or ACSL5
   Evidence: PMID 9784915
   MetaNetX MNXR103874

19. Long-Chain-Fatty-Acid- Coenzyme A Ligase (MAR03803), EC 6.2.1.3
   6,7-dihydro-5-oxo-12-epi-LTB4 + ATP + CoA ⇌ 5-oxo-12(R)-hydroxy-eicosa-(8E,10E,14Z)-trienoyl-CoA + AMP + PPi  (endoplasmic reticulum)
   Genes: ACSL4 or ACSL3 or SLC27A2 or ACSL1 or ACSL6 or ACSL5
   Evidence: PMID 9784915
   MetaNetX MNXR103874

20. Long-Chain-Fatty-Acid- Coenzyme A Ligase (MAR03805), EC 6.2.1.3
   6,7-dihydro-5-oxo-12-epi-LTB4 + ATP + CoA ⇌ 5-oxo-12(R)-hydroxy-eicosa-(8E,10E,14Z)-trienoyl-CoA + AMP + PPi  (peroxisome)
   Genes: ACSL4 or ACSL3 or SLC27A2 or ACSL1 or ACSL6 or ACSL5
   Evidence: PMID 9784915
   MetaNetX MNXR103874

21. RE3421R (MAR03836)
   prostaglandin J2 → delta-12-prostaglandin J2  (endoplasmic reticulum)
   Evidence: PMID 11786541, 8521498
   MetaNetX MNXR103894 Closed in the default model.

22. Leukotriene-B4 20-Monooxygenase (MAR03840), EC 1.14.13.30
   10,11-dihydro-12-epi-LTB4 + H+ + NADPH + O2 → 20-OH-10,11-dihydro-LTB4 + H2O + NADP+  (cytosol)
   Evidence: PMID 8244977, 9862787
   MetaNetX MNXR103902 Closed in the default model.

23. Leukotriene-B4 20-Monooxygenase (MAR03842), EC 1.14.13.30
   H+ + NADPH + O2 + 10,11-dihydro-12-epi-LTB4 → 20-OH-10,11-dihydro-LTB4 + H2O + NADP+  (endoplasmic reticulum)
   Genes: CYP4F22 or CYP4F2 or CYP4F3
   Evidence: PMID 8244977, 9862787
   MetaNetX MNXR103902

24. Long-Chain-Fatty-Acid- Coenzyme A Ligase (MAR03846), EC 6.2.1.3
   10,11-dihydro-12-epi-LTB4 + ATP + CoA ⇌ 10,11-dihydro-LTB4-CoA + AMP + PPi  (mitochondria)
   Genes: ACSL4 or ACSL3 or ACSL1 or ACSL6 or ACSL5
   Evidence: PMID 9784915
   MetaNetX MNXR103911

25. Long-Chain-Fatty-Acid- Coenzyme A Ligase (MAR03872), EC 6.2.1.3
   ATP + CoA + 10,11-dihydro-12-epi-LTB4 ⇌ 10,11-dihydro-LTB4-CoA + AMP + PPi  (endoplasmic reticulum)
   Genes: ACSL4 or ACSL3 or SLC27A2 or ACSL1 or ACSL6 or ACSL5
   Evidence: PMID 9784915
   MetaNetX MNXR103911

26. Long-Chain-Fatty-Acid- Coenzyme A Ligase (MAR03874), EC 6.2.1.3
   10,11-dihydro-12-epi-LTB4 + ATP + CoA ⇌ 10,11-dihydro-LTB4-CoA + AMP + PPi  (peroxisome)
   Genes: ACSL4 or ACSL3 or SLC27A2 or ACSL1 or ACSL6 or ACSL5
   Evidence: PMID 9784915
   MetaNetX MNXR103911

27. RE3452C (MAR03880)
   3 arachidonate + 5 H+ + 5 O2- → 3 12-peroxy-(5Z,8Z,10E,14Z)-eicosatetraenoate + 4 H2O  (cytosol)
   Evidence: PMID 2123555 Closed in the default model.

28. RE3490C (MAR03898), EC 3.1.2.2
   15(S)-HPETE → 15(S)-HEPE + H2O  (cytosol)
   Evidence: PMID 11034610
   MetaNetX MNXR103924 Closed in the default model.

29. Formation of 15-Keto-Prostaglandin F2A (MAR09934), EC 1.1.1.141, 1.1.1.196
   NAD+ + prostaglandin F2alpha ⇌ H+ + NADH + 15-Keto-Prostaglandin F2A  (cytosol)
   Genes: HPGD
   Evidence: PMID 21962087

30. Formation of Thromboxane B2 (MAR10406)
   H2O + thromboxane A2 ⇌ thromboxane B2  (cytosol)
   Evidence: PMID 21962087
   MetaNetX MNXR104982

Genes: ALOX12B, DHRS4, CBR1, CBR3, GGT5, GGT1, GGTLC2, GGT7, GGT2P, GGTLC1, GGT6, LTC4S, CYP2F1, CYP4F8, CYP4F12, PTGS2, PTGS1, PTGDS, HPGDS, PTGES3, PTGES2, PTGES, ACSL4, ACSL3, ACSL1, ACSL6, ACSL5, SLC27A2, CYP4F22, CYP4F2, CYP4F3, HPGD